One subsystem of OAcetModel (HelgeMonsson/MasterThesis), a genome-scale metabolic model of Escherichia coli str. K-12 substr. MG1655: 8 reactions and 2 genes.
The model file names no subsystems; reactions are grouped by the subsystem or pathway that their identifiers have in BiGG, VMH, KEGG or MetaCyc, so a group may be only a fragment of its pathway.

reaction | equation | compartment | EC | gene rule | PMID
NADH hydratase | H2O + Nicotinamide adenine dinucleotide - reduced → (R)-NADHX | cytosol | - | gapA (can also be spontaneous) | -
NADHX epimerase | Adenosine 5'-(3-{5-[(2S)-5-carbamoyl-2-hydroxy-3,4-dihydropyridin-1-yl]-5-deoxy-?-D-ribofuranosyl} dihydrogen diphosphate) ⇌ (R)-NADHX | cytosol | - | nnr | -
NADH hydratase | H2O + Nicotinamide adenine dinucleotide - reduced → Adenosine 5'-(3-{5-[(2S)-5-carbamoyl-2-hydroxy-3,4-dihydropyridin-1-yl]-5-deoxy-?-D-ribofuranosyl} dihydrogen diphosphate) | cytosol | - | gapA (can also be spontaneous) | -
NADHX dehydratase | ADP + Adenosine 5'-(3-{5-[(2S)-5-carbamoyl-2-hydroxy-3,4-dihydropyridin-1-yl]-5-deoxy-?-D-ribofuranosyl} dihydrogen diphosphate) → AMP + H+ + Nicotinamide adenine dinucleotide - reduced + Phosphate | cytosol | - | nnr | -
NADPH hydratase | H2O + Nicotinamide adenine dinucleotide phosphate - reduced → (R)-NADPHX | cytosol | - | gapA (can also be spontaneous) | -
NADPHX epimerase | (R)-NADPHX ⇌ (S)-NADPHX | cytosol | - | nnr | -
NADPHX dehydratase | ADP + (S)-NADPHX → AMP + H+ + Nicotinamide adenine dinucleotide phosphate - reduced + Phosphate | cytosol | - | nnr | -
NADPH hydratase | H2O + Nicotinamide adenine dinucleotide phosphate - reduced → (S)-NADPHX | cytosol | - | gapA (can also be spontaneous) | -

Genes: gapA, nnr

Subsystem: Metabolite Repair